A KEGG organism pathway
Organism: Chlamydia trachomatis RC-J/953 (Prokaryotes > Bacteria > Chlamydiota > Chlamydia)
The steps and any description are KEGG's general ones. This genome's genes are matched to them by orthology.

Genes:
* secY (CTRC953_02685): preprotein translocase subunit SecY [K03076]
* secE (CTRC953_01640): preprotein translocase subunit SecE [K03073]
* secG (CTRC953_01815): preprotein translocase subunit SecG [K03075]
* CTRC953_02340: bifunctional preprotein translocase subunit SecD/SecF [K12257]
* yajC (CTRC953_03910): preprotein translocase subunit YajC [K03210]
* CTRC953_01290: putative inner membrane protein translocase component YidC [K03217]
* secA (CTRC953_03695): preprotein translocase subunit SecA [K03070; EC 7.4.2.8]
* CTRC953_00135: signal recognition particle protein [K03106; EC 3.6.5.4]
* CTRC953_04355: signal recognition particle-docking protein FtsY [K03110]
* CTRC953_00110: signal peptidase I [K03100; EC 3.4.21.89]
* lspA (CTRC953_02115): lipoprotein signal peptidase [K03101; EC 3.4.23.36]

The pathway described above: Protein export - Chlamydia trachomatis RC-J/953
KEGG pathway cthj03060
Class: Genetic Information Processing > Folding, sorting and degradation
